One subsystem of AGORA2 Staphylococcus aureus 08BA02176, a genome-scale metabolic model of Staphylococcus aureus 08BA02176, version 2.01: 8 reactions and 10 genes.

1. 4-hydroxy-tetrahydrodipicolinate synthase
   L-Aspartate 4-semialdehyde + Pyruvate <-> 4-hydroxy-tetrahydrodipicolinate + H2O + H+  (cytosol)
   Genes: 1229492.3.1356.peg

2. 4-hydroxy-tetrahydrodipicolinate reductase
   4-hydroxy-tetrahydrodipicolinate + H+ + NADH <-> H2O + NAD+ + 2,3,4,5-Tetrahydrodipicolinate  (cytosol)
   Genes: 1229492.3.1357.peg

3. L,L-diaminopimelate aminotransferase (irreversible)
   L-glutamate + H2O + H+ + 2,3,4,5-Tetrahydrodipicolinate -> LL-2,6-Diaminoheptanedioate + 2-Oxoglutarate  (cytosol)
   Genes: 1229492.3.1358.peg

4. diaminopimelate epimerase, EC 5.1.1.7
   LL-2,6-Diaminoheptanedioate <-> meso-2,6-Diaminoheptanedioate  (cytosol)
   Genes: C248_RS07150

5. diaminopimelate decarboxylase, EC 4.1.1.20
   meso-2,6-Diaminoheptanedioate + H+ -> CO2 + L-lysine  (cytosol)
   Genes: 1229492.3.1295_21.peg or 1229492.3.1636_21.peg

6. lysine decarboxylase, EC 4.1.1.18
   H+ + L-lysine -> 1,5-Diaminopentane + CO2  (cytosol)
   Genes: C248_RS02625

7. Acetyl-L,L-diaminopimelate aminotransferase, EC 2.6.1.-
   2-Oxoglutarate + N6-Acetyl-LL-2,6-diaminoheptanedioate <-> N Acetyl L 2 amino 6 oxopimelate + L-glutamate  (cytosol)
   Genes: 1229492.3.1359.peg or 1229492.3.585.peg

8. N-acetyl-L,L-diaminopimelate deacetylase irreversible
   H2O + N6-Acetyl-LL-2,6-diaminoheptanedioate -> LL-2,6-Diaminoheptanedioate + Acetate  (cytosol)
   Genes: 1229492.3.1360_18.peg

Genes: 1229492.3.1358.peg, 1229492.3.1357.peg, 1229492.3.1356.peg, 1229492.3.1359.peg, 1229492.3.585.peg, 1229492.3.1360_18.peg, 1229492.3.1295_21.peg, 1229492.3.1636_21.peg, C248_RS07150, C248_RS02625

Subsystem: Lysine metabolism